One subsystem of 671223.3 (emmamglass/ProbioticsAndWomensHealth), a genome-scale metabolic model of Cutibacterium modestum: 10 reactions and 29 genes.
The model file names no subsystems; reactions are grouped by the subsystem or pathway that their identifiers have in BiGG, VMH, KEGG or MetaCyc, so a group may be only a fragment of its pathway.
The model names genes by KEGG entries, such as hda:BB347_06100. These are probably homologs, not this organism's own genes.

1. CAT, EC 1.11.1.21, 1.11.1.6
   2 H2O2 → 2 H2O + O2  (cytosol)
   Genes: hda:BB347_06100 or prl:BCB70_06160

2. 2-Keto-4-Hydroxyglutaric Aldolase, EC 4.1.3.16, 4.1.3.42
   4-Hydroxy-2-oxoglutarate ⇌ Glyoxalate + Pyruvate  (cytosol)
   Genes: paus:NCTC13651_01243 or prl:BCB70_04640 or prl:BCB70_11125 or prl:BCB70_07785

3. Glycolate dehydrogenase (NAD), EC 1.1.1.26, 1.1.1.29, 1.1.99.14
   NAD + Glycolate ⇌ NADH + Glyoxalate + H+  (cytosol)
   Genes: msd:MYSTI_05916 or prl:BCB70_07110

4. Formyltetrahydrofolate Hydrolase, EC 3.5.1.10
   10-Formyltetrahydrofolate + H2O ⇌ Formate + H+ + Tetrahydrofolate  (cytosol)
   Genes: prl:BCB70_09680

5. Nad+ Oxidoreductase, EC 1.17.1.9, 1.2.1.2
   NAD + Formate → NADH + CO2  (cytosol)
   Genes: pfla:Pflav_032410 or dsf:UWK_01281 or ttr:Tter_1538

6. Aminomethyltransferase, EC 1.4.4.2, 1.8.1.4, 2.1.2.10
   Glycine + NAD + Tetrahydrofolate ⇌ NADH + CO2 + NH3 + 5-10-Methylenetetrahydrofolate  (cytosol)
   Genes: dru:Desru_3401 or prl:BCB70_02745 or halj:G9465_05670 or mac:MA_1652 or prl:BCB70_02020 or prl:BCB70_00315 or prl:BCB70_00305 or prl:BCB70_00310

7. (2S)-ethylmalonyl-CoA epimerase, EC 5.1.99.1
   Ethylmalonyl-CoA ⇌ (2R)-ethylmalonyl-CoA  (cytosol)
   Genes: prl:BCB70_02120

8. Phosphoglycolate Phosphatase, Glyoxysomal, EC 3.1.3.18
   2-Phosphoglycolate + H2O → Phosphate + Glycolate  (cytosol)
   Genes: aji:C0Z10_09325 or brx:BH708_03270 or cgy:CGLY_10085

9. (S)-2-Hydroxy-Acid Oxidase, EC 1.1.3.15
   Glycolate + O2 → H2O2 + Glyoxalate  (cytosol)
   Genes: dsa:Desal_2571 or prl:BCB70_00490 or hol:HORIV_54190 or ftc:DA46_2021

10. (3R)-3-Hydroxybutanoyl-CoA hydro-lyase, EC 4.2.1.55
   (R)-3-Hydroxybutanoyl-CoA ⇌ H2O + Crotonyl-CoA  (cytosol)
   Genes: afw:Anae109_2677

Genes: pfla:Pflav_032410, dsf:UWK_01281, ttr:Tter_1538, dru:Desru_3401, prl:BCB70_02745, halj:G9465_05670, mac:MA_1652, prl:BCB70_02020, prl:BCB70_00315, prl:BCB70_00305, prl:BCB70_00310, hda:BB347_06100, prl:BCB70_06160, paus:NCTC13651_01243, prl:BCB70_04640, prl:BCB70_11125, prl:BCB70_07785, dsa:Desal_2571, prl:BCB70_00490, hol:HORIV_54190, ftc:DA46_2021, prl:BCB70_09680, prl:BCB70_02120, aji:C0Z10_09325, brx:BH708_03270, cgy:CGLY_10085, afw:Anae109_2677, msd:MYSTI_05916, prl:BCB70_07110

Subsystem: Glyoxylate and dicarboxylate metabolism